One subsystem of EMBL GEMs Bdellovibrio bacteriovorus HD100, a genome-scale metabolic model of Bdellovibrio bacteriovorus HD100: 3 reactions and 2 genes.
The model file names no subsystems; reactions are grouped by the subsystem or pathway that their identifiers have in BiGG, VMH, KEGG or MetaCyc, so a group may be only a fragment of its pathway.

1. L-alanine dehydrogenase, EC 1.4.1.1
   L-Alanine + H2O + NAD+ => H+ + NADH + Ammonium + Pyruvate  (cytosol)
   Genes: ald

2. PUTA3, EC 1.2.1.88
   L-Glutamate 5-semialdehyde + H2O + NAD+ => L-Glutamate + 2 H+ + NADH  (cytosol)
   Genes: pruA

3. Ornithine transacetylase, EC 2.3.1.35
   N2-Acetyl-L-ornithine + L-Glutamate <=> N-Acetyl-L-glutamate + Ornithine  (cytosol)

Subsystem: Amino Acid Metabolism